Lipopolysaccharide biosynthesis in Truepera radiovictrix DSM 17093
Subsystem of KBase model GCF_000092425.1, a genome-scale metabolic model of Truepera radiovictrix DSM 17093. It holds 16 reactions and 3 genes.
The model file names no subsystems; reactions are grouped by the subsystem or pathway that their identifiers have in BiGG, VMH, KEGG or MetaCyc, so a group may be only a fragment of its pathway.

1. (R)-3-Hydroxytetradecanoly-[acyl-carrier-protein]:UDP-N-acetyl-glucosamine 3-O-(3-hydroxytetradecanoyl)transferase (rxn06729_c0), EC 2.3.1.129
   UDP-N-acetylglucosamine + H+ + HMA → UDP-3-O-(beta-hydroxymyristoyl)-N-acetylglucosamine + ACP  (cytosol)
   Genes: TRAD_RS01595

2. UDP-3-O-[(3R)-3-hydroxymyristoyl]-N-acetylglucosamine amidohydrolase (rxn03146_c0), EC 3.5.1.108
   H2O + UDP-3-O-(beta-hydroxymyristoyl)-N-acetylglucosamine ⇌ Acetate + UDP-3-O-(beta-hydroxymyristoyl)-D-glucosamine  (cytosol)
   Genes: TRAD_RS01610

3. (3R)-3-hydroxymyristoyl-[acyl-carrier protein]:UDP-3-O-[(3R)-3-hydroxymyristoyl]-alpha-D-glucosamine N-acetyltransferase (rxn06723_c0), EC 2.3.1.191
   UDP-3-O-(beta-hydroxymyristoyl)-D-glucosamine + HMA → UDP-2,3-bis(3-hydroxytetradecanoyl)glucosamine + ACP  (cytosol)
   Genes: TRAD_RS14965

4. UDP-2,3-bis(3-hydroxytetradecanoyl)glucosamine:2,3-bis-(3-hydroxytetradecanoyl)-alpha-D-glucosaminyl-1-phosphate 2,3-bis(3-hydroxytetradecanoyl)-glucosaminyltransferase (rxn03159_c0), EC 2.4.1.182
   UDP-2,3-bis(3-hydroxytetradecanoyl)glucosamine + Lipid X → UDP + Lipid A disaccharide  (cytosol)

5. ATP:2,3,2',3'-tetrakis(3-hydroxytetradecanoyl)-D-glucosaminyl-beta-D-1,6-glucosaminyl-alpha-phosphate 4-O'-phosphotransferase (rxn03181_c0), EC 2.7.1.130
   ATP + Lipid A disaccharide → ADP + H+ + Lipid IV(A)  (cytosol)

6. CMP-3-deoxy-D-manno-oct-2-ulosonate:lipid IVA 3-deoxy-D-manno-oct-2-ulosonate transferase (rxn03182_c0), EC 2.4.99.12
   CMP-KDO + Lipid IV(A) → CMP + H+ + KDO-lipid IV(A)  (cytosol)

7. CMP-3-deoxy-D-manno-oct-2-ulosonate:(KDO)-lipid IVA 3-deoxy-D-manno-oct-2-ulosonate transferase (rxn03439_c0), EC 2.4.99.13
   CMP-KDO + KDO-lipid IV(A) → CMP + H+ + kdo2-lipid iva  (cytosol)

8. Endotoxin Synthesis (lauroyl transferase) (rxn06865_c0), EC 2.3.1.-, 2.3.1.241
   kdo2-lipid iva + Dodecanoyl-ACP → Lauroyl-KDO2-lipid IV(A) + ACP  (cytosol)

9. Endotoxin Synthesis (myristoyl transferase) (rxn06848_c0), EC 2.3.1.-
   Lauroyl-KDO2-lipid IV(A) + Myristoyl-ACP → kdo2-lipid a + ACP  (cytosol)

10. UDP-2,3-bis[(3R)-3-hydroxymyristoyl]-alpha-D-glucosamine 2,3-bis[(3R)-3-hydroxymyristoyl]-beta-D-glucosaminyl 1-phosphate phosphohydrolase (rxn03130_c0), EC 3.6.1.54
   H2O + UDP-2,3-bis(3-hydroxytetradecanoyl)glucosamine → 2 H+ + UMP + Lipid X  (cytosol)

11. CTP:3-deoxy-D-manno-octulosonate cytidylyltransferase (rxn02405_c0), EC 2.7.7.38
   CTP + KDO → PPi + H+ + CMP-KDO  (cytosol)

12. D-glycero-beta-D-manno-heptose-7-phosphate aldose-ketose-isomerase (rxn03917_c0), EC 5.3.1.28
   Sedoheptulose7-phosphate → D-Glycero-D-manno-heptose7-phosphate  (cytosol)

13. ATP:D-glycero-beta-D-manno-heptose 7-phosphate 1-phosphotransferase (rxn03918_c0), EC 2.7.1.167
   ATP + D-Glycero-D-manno-heptose7-phosphate → ADP + H+ + D-Glycero-D-manno-heptose1-7-bisphosphate  (cytosol)

14. D-glycero-beta-D-manno-heptose 1,7-bisphosphate 7-phosphohydrolase (rxn03919_c0), EC 3.1.3.82
   H2O + D-Glycero-D-manno-heptose1-7-bisphosphate → Phosphate + D-Glycero-D-manno-heptose1-phosphate  (cytosol)

15. ATP:D-glycero-beta-D-manno-heptose 1-phosphate adenylyltransferase (rxn03916_c0), EC 2.7.7.70
   ATP + D-Glycero-D-manno-heptose1-phosphate → PPi + ADP-D-glycero-D-manno-heptose  (cytosol)

16. ADP-D-glycero-D-manno-heptose 6-epimerase (rxn03511_c0), EC 5.1.3.20
   ADP-D-glycero-D-manno-heptose → ADP-L-glycero-D-manno-heptose  (cytosol)